1055527.3 (emmamglass/PATHGENN): Riboflavin metabolism
Organism: Helicobacter pylori ELS37
9 reactions and 6 genes.
The model file names no subsystems; reactions are grouped by the subsystem or pathway that their identifiers have in BiGG, VMH, KEGG or MetaCyc, so a group may be only a fragment of its pathway.
Identifiers like hpe:HPELS_07750 are KEGG genes, often of other species, which seem to stand in for this genome's matching genes.

1. 5-Amino-6-(5-Phosphoribitylamino)Uracil:Nadp+ 1'-Oxidoreductase (rxn33143_c), EC 1.1.1.193
   5-Amino-6--5-phosphoribitylaminouracil + NADP <-> NADPH + H+ + 5-Amino-6--5-phosphoribosylaminouracil  (cytosol)
   Genes: hpe:HPELS_07750

2. 3,4-Dihydroxy-2-butanone 4-phosphate synthase (rxn32814_c), EC 4.1.99.12
   D-Ribulose5-phosphate -> 3-4-dihydroxy-2-butanone4-phosphate + Formate + H+  (cytosol)
   Genes: hpe:HPELS_02500

3. 5-amino-6-(D-ribitylamino)uracil butanedionetransferase (rxn32021_c), EC 2.5.1.78
   4--1-D-Ribitylamino-5-aminouracil + 3-4-dihydroxy-2-butanone4-phosphate -> 6-7-Dimethyl-8--1-D-ribityllumazine + 2 H2O + Phosphate + H+  (cytosol)
   Genes: hpe:HPELS_00010

4. 6,7-Dimethyl-8-(1-D-ribityl)lumazine:6,7-dimethyl-8-(1-D-ribityl) (rxn32591_c), EC 2.5.1.9
   H+ + 2 6-7-Dimethyl-8--1-D-ribityllumazine -> Riboflavin + 4--1-D-Ribitylamino-5-aminouracil  (cytosol)
   Genes: hpe:HPELS_08210

5. ATP:riboflavin 5'-phosphotransferase (rxn32424_c), EC 2.7.1.26
   Riboflavin + ATP <-> ADP + FMN  (cytosol)
   Genes: hpe:HPELS_04960

6. ATP:FMN adenylyltransferase (rxn33129_c), EC 2.7.7.2
   ATP + FMN -> PPi + FAD  (cytosol)
   Genes: hpe:HPELS_04960

7. GTP 7,8-8,9-dihydrolase (diphosphate-forming) (rxn32287_c), EC 3.5.4.25
   3 H2O + GTP -> PPi + Formate + 3 H+ + 2,5-Diamino-6-(5'-phosphoribosylamino)-4-pyrimidineone  (cytosol)
   Genes: hpe:HPELS_02500 or hpg:HPG27_758

8. 2,5-Diamino-6-hydroxy-4-(5-phosphoribosylamino)-pyrimidine 2-aminohydrolase (rxn32932_c), EC 3.5.4.26
   2,5-Diamino-6-(5'-phosphoribosylamino)-4-pyrimidineone + H2O + H+ -> 5-Amino-6--5-phosphoribosylaminouracil + NH3  (cytosol)
   Genes: hpe:HPELS_07750

9. pyrimidine phosphatase (rxn05039_c), EC 3.1.3.-, 3.1.3.104
   H2O + 5-Amino-6--5-phosphoribitylaminouracil -> Phosphate + 4--1-D-Ribitylamino-5-aminouracil  (cytosol)